Cardiolipin Biosynthesis CL(i-13:0/i-17:0/i-24:0/i-19:0) (SMP0058832, PW059761)

Organism: Homo sapiens
Category: Disease

Summary:
Cardiolipin (CL) is an important component of the inner mitochondrial membrane where it constitutes about 20% of the total lipid composition. It is essential for the optimal function of numerous enzymes that are involved in mitochondrial energy metabolism. (Wikipedia) Cardiolipin biosynthesis occurs mainly in the mitochondria, but there also exists an alternative synthesis route for CDP-diacylglycerol that takes place in the endoplasmic reticulum. This second route may supplement this pathway. All membrane-localized enzymes are coloured dark green in the image. First, dihydroxyacetone phosphate (or glycerone phosphate) from glycolysis is used by the cytosolic enzyme glycerol-3-phosphate dehydrogenase [NAD(+)] to synthesize sn-glycerol 3-phosphate. Second, the mitochondrial outer membrane enzyme glycerol-3-phosphate acyltransferase esterifies an acyl-group to the sn-1 position of sn-glycerol 3-phosphate to form 1-acyl-sn-glycerol 3-phosphate (lysophosphatidic acid or LPA). Third, the enzyme 1-acyl-sn-glycerol-3-phosphate acyltransferase converts LPA into phosphatidic acid (PA or 1,2-diacyl-sn-glycerol 3-phosphate) by esterifying an acyl-group to the sn-2 position of the glycerol backbone. PA is then transferred to the inner mitochondrial membrane to continue cardiolipin synthesis. Fourth, magnesium-dependent phosphatidate cytidylyltransferase catalyzes the conversion of PA into CDP-diacylglycerol. Fifth, CDP-diacylglycerol--glycerol-3-phosphate 3-phosphatidyltransferase synthesizes phosphatidylglycerophosphate (PGP). Sixth, phosphatidylglycerophosphatase and protein-tyrosine phosphatase dephosphorylates PGP to form phosphatidylglycerol (PG). Last, cardiolipin synthase catalyzes the synthesis of cardiolipin by transferring a phosphatidyl group from a second CDP-diacylglycerol to PG. It requires a divalent metal cation cofactor. Newly synthesized cardiolipins undergo remodeling, a process carried out by the enzyme tafazzin. A mutated tafazzin gene disrupts this post-synthetic remodeling and causes Barth syndrome (BTHS), an X-linked human disease (PMID: 16973164). BTHS patients seem to lack acyl specificity and consequently, many potential cardiolipin species can exist (PMID: 16226238).

Steps:
1. NADH + Dihydroxyacetone phosphate + Hydrogen Ion => NAD + Glycerol 3-phosphate; enzyme: Glycerol-3-phosphate dehydrogenase [NAD(+)], cytoplasmic (GPD1)
2. Isotridecanoyl-CoA + Glycerol 3-phosphate => Coenzyme A + LPA(i-13:0/0:0); enzyme: Glycerol-3-phosphate acyltransferase 1, mitochondrial (GPAM)
3. LPA(i-13:0/0:0) + Isoheptadecanoyl-CoA => Coenzyme A + PA(i-13:0/i-17:0); enzyme: 1-acyl-sn-glycerol-3-phosphate acyltransferase epsilon (AGPAT5)
4. Cytidine triphosphate + PA(i-13:0/i-17:0) => CDP-DG(i-13:0/i-17:0) + Pyrophosphate; enzyme: Phosphatidate cytidylyltransferase 2 (CDS2); EC 2.7.7.41
5. CDP-DG(i-13:0/i-17:0) + Glycerol 3-phosphate => Cytidine monophosphate + PGP(i-13:0/i-17:0); enzyme: CDP-diacylglycerol--glycerol-3-phosphate 3-phosphatidyltransferase, mitochondrial (PGS1); EC 2.7.8.5
6. Water + PGP(i-13:0/i-17:0) => PG(i-13:0/i-17:0) + Phosphate; enzyme: Phosphatidylglycerophosphatase and protein-tyrosine phosphatase 1 (PTPMT1)
7. PG(i-13:0/i-17:0) + CDP-DG(i-24:0/i-19:0) => Cytidine monophosphate + CL(i-13:0/i-17:0/i-24:0/i-19:0); enzyme: Cardiolipin synthase (CRLS1)

Linked pathways:
Glycolysis via Dihydroxyacetone phosphate

Proteins:
Phosphatidate cytidylyltransferase 2 (CDS2, O95674); Cardiolipin synthase (CRLS1, Q9UJA2); CDP-diacylglycerol--glycerol-3-phosphate 3-phosphatidyltransferase, mitochondrial (PGS1, Q32NB8); Glycerol-3-phosphate acyltransferase 1, mitochondrial (GPAM, Q9HCL2); Glycerol-3-phosphate dehydrogenase [NAD(+)], cytoplasmic (GPD1, P21695); Phosphatidylglycerophosphatase and protein-tyrosine phosphatase 1 (PTPMT1, Q8WUK0); 1-acyl-sn-glycerol-3-phosphate acyltransferase epsilon (AGPAT5, Q9NUQ2)

Metabolites:
CDP-DG(i-13:0/i-17:0); CDP-DG(i-24:0/i-19:0); CL(i-13:0/i-17:0/i-24:0/i-19:0); Coenzyme A; Cytidine monophosphate; Cytidine triphosphate; Dihydroxyacetone phosphate; Glycerol 3-phosphate; Hydrogen Ion; Isoheptadecanoyl-CoA; Isotridecanoyl-CoA; LPA(i-13:0/0:0); NAD; NADH; PA(i-13:0/i-17:0); PG(i-13:0/i-17:0); PGP(i-13:0/i-17:0); Phosphate; Pyrophosphate; Water

References:
PMID 16678169, PMID 21173190, PMID 22409430, PMID 18238778, PMID 16460752, PMID 24549054, PMID 7772607, PMID 14702039, PMID 17974005